One subsystem of allOutput (diCenzo-GC/S_meliloti_pSymA_swapping), a genome-scale metabolic model of an organism or community that the file does not name: 7 reactions and 7 genes.
The model file names no subsystems; reactions are grouped by the subsystem or pathway that their identifiers have in BiGG, VMH, KEGG or MetaCyc, so a group may be only a fragment of its pathway.

- CoA + Propionyladenylate -> AMP + Propionyl-CoA in the cytosol. Propinol adenylate:CoA ligase (AMP-forming) (EC 6.2.1.1, 6.2.1.17), encoded by Annotation_Ak83.CDS.14128 or Annotation_Ak83.CDS.14130 or Annotation_Ak83.CDS.13494.
- CoA + ATP + Propionate <-> Phosphate + ADP + Propionyl-CoA in the cytosol. Propanoate:CoA ligase (ADP-forming) (EC 6.2.1.13), encoded by Annotation_Ak83.CDS.14128 or Annotation_Ak83.CDS.14130 or Annotation_Ak83.CDS.13494.
- H+ + Phosphate + Propionyl-CoA <-> CoA + Propionyl phosphate in the cytosol. acetyl-CoA:phosphate acetyltransferase (EC 2.3.1.-, 2.3.1.222, 2.3.1.8), encoded by Annotation_Ak83.CDS.10217.
- H+ + ATP + Propionate <-> ADP + Propionyl phosphate in the cytosol. ATP:acetate phosphotransferase (EC 2.7.2.1, 2.7.2.15), encoded by Annotation_Ak83.CDS.10333.
- Glycerone-phosphate -> H+ + Phosphate + 2-Oxopropanal in the cytosol. Glycerone-phosphate phospho-lyase (EC 4.2.3.3), encoded by Annotation_Ak83.CDS.14299.
- PPi + Propionyladenylate -> H+ + ATP + Propionate in the cytosol. Propanoate:CoA ligase (AMP-forming) (EC 6.2.1.1, 6.2.1.17), encoded by Annotation_Ak83.CDS.14128 or Annotation_Ak83.CDS.14130 or Annotation_Ak83.CDS.13494.
- Methylisocitrate <-> Pyruvate + Succinate in the cytosol. (2S,3R)-3-Hydroxybutane-1,2,3-tricarboxylate pyruvate-lyase (EC 4.1.3.30), encoded by Annotation_Ak83.CDS.8333.

Genes: Annotation_Ak83.CDS.14128, Annotation_Ak83.CDS.14130, Annotation_Ak83.CDS.13494, Annotation_Ak83.CDS.10217, Annotation_Ak83.CDS.14299, Annotation_Ak83.CDS.10333, Annotation_Ak83.CDS.8333

Subsystem: Propanoate metabolism